76856.6 (emmamglass/Bacterial_Pathogens_GENRE_Database): Pantothenate and CoA biosynthesis
Organism: Fusobacterium nucleatum subsp. nucleatum
8 reactions and 5 genes.
The model file names no subsystems; reactions are grouped by the subsystem or pathway that their identifiers have in BiGG, VMH, KEGG or MetaCyc, so a group may be only a fragment of its pathway.
Gene identifiers with a prefix, such as fnu:FN1342, appear to be sequence matches in KEGG and can belong to other species.

reaction | equation | compartment | EC | gene rule | PMID
rxn06023_c: CoA:apo-[acyl-carrier-protein] pantetheinephosphotransferase | apo-ACP + CoA <-> Adenosine 3-5-bisphosphate + ACP | cytosol | 2.7.8.-, 2.7.8.7 | fnu:FN1342 | -
rxn02128_c: ATP:pantothenate 4'-phosphotransferase | Pantetheine + ATP <-> Phosphopantetheine + ADP + H+ | cytosol | 2.7.1.33, 2.7.1.34 | fnu:FN0761 | -
rxn32643_c: Pantetheine-Phosphate Adenylyltransferase | ATP + Phosphopantetheine -> PPi + Dephospho-CoA | cytosol | 2.7.7.3 | fnu:FN0156 | -
rxn33067_c: Dephospho-Coa Kinase | ATP + Dephospho-CoA -> ADP + CoA + H+ | cytosol | 2.7.1.24 | fnu:FN1932 | -
rxn12510_c: ATP:pantothenate 4'-phosphotransferase | PAN + ATP <-> ADP + H+ + 4-phosphopantothenate | cytosol | 2.7.1.33 | fnu:FN0761 | -
rxn09177_c: (R)-4'-Phosphopantothenate:L-Cysteine Ligase | 4-phosphopantothenate + L-Cysteine + CTP -> CMP + PPi + 2 H+ + (R)-4'-Phosphopantothenoyl-L-cysteine | cytosol | 6.3.2.5 | fnu:FN0711 | -
rxn02341_c: N-[(R)-4'-Phosphopantothenoyl]-L-cysteine carboxy-lyase | (R)-4'-Phosphopantothenoyl-L-cysteine + H+ -> Phosphopantetheine + CO2 | cytosol | 4.1.1.36 | fnu:FN0711 | -
rxn03047_c: ATP:pantothenate 4'-phosphotransferase | N-Pantothenoylcysteine + ATP <-> ADP + H+ + (R)-4'-Phosphopantothenoyl-L-cysteine | cytosol | 2.7.1.33 | fnu:FN0761 | -